One subsystem of The Consensus Genome-Scale Metabolic Model of Yeast (hongzhonglu/digital_cell_course), a genome-scale metabolic model of Saccharomyces cerevisiae S288C: 69 reactions and 5 genes.

reaction | equation | compartment | EC | gene rule | PMID
IPS phospholipase C | H2O + mannosylinositol phosphorylceramide A (C24) => ceramide-1 (C24) + mannose-1D-myo-inositol 1-phosphate | endoplasmic reticulum | 3.1.4.- | ISC1 [YER019W] | 11006294, 18296751
ceramide-1 hydroxylase (24C) | ceramide-1 (C24) + H+ + NADPH + oxygen => ceramide-2' (C24) + H2O + NADP(+) | endoplasmic reticulum | 1.-.-.- | SCS7 [YMR272C] | 18296751, 9368039
IPS phospholipase C | H2O + mannosylinositol phosphorylceramide A (C26) => ceramide-1 (C26) + mannose-1D-myo-inositol 1-phosphate | endoplasmic reticulum | 3.1.4.- | ISC1 [YER019W] | 11006294, 18296751
ceramide-1 hydroxylase (26C) | ceramide-1 (C26) + H+ + NADPH + oxygen => ceramide-2' (C26) + H2O + NADP(+) | endoplasmic reticulum | 1.-.-.- | SCS7 [YMR272C] | 18296751, 9368039
IPS phospholipase C | H2O + mannosylinositol phosphorylceramide B' (C24) => ceramide-2' (C24) + mannose-1D-myo-inositol 1-phosphate | endoplasmic reticulum | 3.1.4.- | ISC1 [YER019W] | 11006294, 18296751
IPS phospholipase C | H2O + mannosylinositol phosphorylceramide B' (C26) => ceramide-2' (C26) + mannose-1D-myo-inositol 1-phosphate | endoplasmic reticulum | 3.1.4.- | ISC1 [YER019W] | 11006294, 18296751
IPS phospholipase C | H2O + mannosylinositol phosphorylceramide B (C24) => ceramide-2 (C24) + mannose-1D-myo-inositol 1-phosphate | endoplasmic reticulum | 3.1.4.- | ISC1 [YER019W] | 11006294, 18296751
ceramide-3 synthase (24C) | ceramide-2 (C24) + H+ + NADPH + oxygen => ceramide-3 (C24) + H2O + NADP(+) | endoplasmic reticulum | 1.-.-.- | SCS7 [YMR272C] | 18296751, 9368039
ceramide-4 synthase (24C) | ceramide-3 (C24) + H+ + NADPH + oxygen => ceramide-4 (C24) + H2O + NADP(+) | endoplasmic reticulum | 1.-.-.- | SCS7 [YMR272C] | 18296751, 9368039
IPS phospholipase C | H2O + mannosylinositol phosphorylceramide B (C26) => ceramide-2 (C26) + mannose-1D-myo-inositol 1-phosphate | endoplasmic reticulum | 3.1.4.- | ISC1 [YER019W] | 11006294, 18296751
ceramide-3 synthase (26C) | ceramide-2 (C26) + H+ + NADPH + oxygen => ceramide-3 (C26) + H2O + NADP(+) | endoplasmic reticulum | 1.-.-.- | SCS7 [YMR272C] | 18296751, 9368039
ceramide-4 synthase (26C) | ceramide-3 (C26) + H+ + NADPH + oxygen => ceramide-4 (C26) + H2O + NADP(+) | endoplasmic reticulum | 1.-.-.- | SCS7 [YMR272C] | 18296751, 9368039
IPS phospholipase C | H2O + mannosylinositol phosphorylceramide C (C24) => ceramide-3 (C24) + mannose-1D-myo-inositol 1-phosphate | endoplasmic reticulum | 3.1.4.- | ISC1 [YER019W] | 11006294, 18296751
IPS phospholipase C | H2O + mannosylinositol phosphorylceramide C (C26) => ceramide-3 (C26) + mannose-1D-myo-inositol 1-phosphate | endoplasmic reticulum | 3.1.4.- | ISC1 [YER019W] | 11006294, 18296751
IPS phospholipase C | H2O + mannosylinositol phosphorylceramide D (C24) => ceramide-4 (C24) + mannose-1D-myo-inositol 1-phosphate | endoplasmic reticulum | 3.1.4.- | ISC1 [YER019W] | 11006294, 18296751
IPS phospholipase C | H2O + mannosylinositol phosphorylceramide D (C26) => ceramide-4 (C26) + mannose-1D-myo-inositol 1-phosphate | endoplasmic reticulum | 3.1.4.- | ISC1 [YER019W] | 11006294, 18296751
IPS phospholipase C | H2O + inositol phosphomannosylinositol phosphoceramide A (C24) => ceramide-1 (C24) + mannose-(1D-myo-inositol 1-phosphate)2 | endoplasmic reticulum | 3.1.4.- | ISC1 [YER019W] | 11006294, 18296751
IPS phospholipase C | H2O + inositol phosphomannosylinositol phosphoceramide A (C26) => ceramide-1 (C26) + mannose-(1D-myo-inositol 1-phosphate)2 | endoplasmic reticulum | 3.1.4.- | ISC1 [YER019W] | 11006294, 18296751
IPS phospholipase C | H2O + inositol phosphomannosylinositol phosphoceramide B' (C24) => ceramide-2' (C24) + mannose-(1D-myo-inositol 1-phosphate)2 | endoplasmic reticulum | 3.1.4.- | ISC1 [YER019W] | 11006294, 18296751
IPS phospholipase C | H2O + inositol phosphomannosylinositol phosphoceramide B' (C26) => ceramide-2' (C26) + mannose-(1D-myo-inositol 1-phosphate)2 | endoplasmic reticulum | 3.1.4.- | ISC1 [YER019W] | 11006294, 18296751
IPS phospholipase C | H2O + inositol phosphomannosylinositol phosphoceramide B (C24) => ceramide-2 (C24) + mannose-(1D-myo-inositol 1-phosphate)2 | endoplasmic reticulum | 3.1.4.- | ISC1 [YER019W] | 11006294, 18296751
IPS phospholipase C | H2O + inositol phosphomannosylinositol phosphoceramide B (C26) => ceramide-2 (C26) + mannose-(1D-myo-inositol 1-phosphate)2 | endoplasmic reticulum | 3.1.4.- | ISC1 [YER019W] | 11006294, 18296751
IPS phospholipase C | H2O + inositol phosphomannosylinositol phosphoceramide C (C24) => ceramide-3 (C24) + mannose-(1D-myo-inositol 1-phosphate)2 | endoplasmic reticulum | 3.1.4.- | ISC1 [YER019W] | 11006294, 18296751
IPS phospholipase C | H2O + inositol phosphomannosylinositol phosphoceramide C (C26) => ceramide-3 (C26) + mannose-(1D-myo-inositol 1-phosphate)2 | endoplasmic reticulum | 3.1.4.- | ISC1 [YER019W] | 11006294, 18296751
IPS phospholipase C | H2O + inositol phosphomannosylinositol phosphoceramide D (C24) => ceramide-4 (C24) + mannose-(1D-myo-inositol 1-phosphate)2 | endoplasmic reticulum | 3.1.4.- | ISC1 [YER019W] | 11006294, 18296751
IPS phospholipase C | H2O + inositol phosphomannosylinositol phosphoceramide D (C26) => ceramide-4 (C26) + mannose-(1D-myo-inositol 1-phosphate)2 | endoplasmic reticulum | 3.1.4.- | ISC1 [YER019W] | 11006294, 18296751
IPS phospholipase C | H2O + inositol-P-ceramide A (C24) => 1D-myo-inositol 3-phosphate + ceramide-1 (C24) + 2 H+ | mitochondrion | 3.1.4.- | ISC1 [YER019W] | 17880915, 18296751
IPS phospholipase C | H2O + inositol-P-ceramide A (C26) => 1D-myo-inositol 3-phosphate + ceramide-1 (C26) + 2 H+ | mitochondrion | 3.1.4.- | ISC1 [YER019W] | 17880915, 18296751
IPS phospholipase C | H2O + inositol-P-ceramide B' (C24) => 1D-myo-inositol 3-phosphate + ceramide-2' (C24) + 2 H+ | mitochondrion | 3.1.4.- | ISC1 [YER019W] | 17880915, 18296751
IPS phospholipase C | H2O + inositol-P-ceramide B' (C26) => 1D-myo-inositol 3-phosphate + ceramide-2' (C26) + 2 H+ | mitochondrion | 3.1.4.- | ISC1 [YER019W] | 17880915, 18296751
IPS phospholipase C | H2O + inositol-P-ceramide B (C24) => 1D-myo-inositol 3-phosphate + ceramide-2 (C24) + 2 H+ | mitochondrion | 3.1.4.- | ISC1 [YER019W] | 17880915, 18296751
IPS phospholipase C | H2O + inositol-P-ceramide B (C26) => 1D-myo-inositol 3-phosphate + ceramide-2 (C26) + 2 H+ | mitochondrion | 3.1.4.- | ISC1 [YER019W] | 17880915, 18296751
IPS phospholipase C | H2O + inositol-P-ceramide C (C24) => 1D-myo-inositol 3-phosphate + ceramide-3 (C24) + 2 H+ | mitochondrion | 3.1.4.- | ISC1 [YER019W] | 17880915, 18296751
IPS phospholipase C | H2O + inositol-P-ceramide C (C26) => 1D-myo-inositol 3-phosphate + ceramide-3 (C26) + 2 H+ | mitochondrion | 3.1.4.- | ISC1 [YER019W] | 17880915, 18296751
IPS phospholipase C | H2O + inositol-P-ceramide D (C24) => 1D-myo-inositol 3-phosphate + ceramide-4 (C24) + 2 H+ | mitochondrion | 3.1.4.- | ISC1 [YER019W] | 17880915, 18296751
IPS phospholipase C | H2O + inositol-P-ceramide D (C26) => 1D-myo-inositol 3-phosphate + ceramide-4 (C26) + 2 H+ | mitochondrion | 3.1.4.- | ISC1 [YER019W] | 17880915, 18296751
IPS phospholipase C | H2O + mannosylinositol phosphorylceramide A (C24) => ceramide-1 (C24) + mannose-1D-myo-inositol 1-phosphate | mitochondrion | 3.1.4.- | ISC1 [YER019W] | 17880915, 18296751
IPS phospholipase C | H2O + mannosylinositol phosphorylceramide A (C26) => ceramide-1 (C26) + mannose-1D-myo-inositol 1-phosphate | mitochondrion | 3.1.4.- | ISC1 [YER019W] | 17880915, 18296751
IPS phospholipase C | H2O + mannosylinositol phosphorylceramide B' (C24) => ceramide-2' (C24) + mannose-1D-myo-inositol 1-phosphate | mitochondrion | 3.1.4.- | ISC1 [YER019W] | 17880915, 18296751
IPS phospholipase C | H2O + mannosylinositol phosphorylceramide B' (C26) => ceramide-2' (C26) + mannose-1D-myo-inositol 1-phosphate | mitochondrion | 3.1.4.- | ISC1 [YER019W] | 17880915, 18296751
IPS phospholipase C | H2O + mannosylinositol phosphorylceramide B (C24) => ceramide-2 (C24) + mannose-1D-myo-inositol 1-phosphate | mitochondrion | 3.1.4.- | ISC1 [YER019W] | 17880915, 18296751
IPS phospholipase C | H2O + mannosylinositol phosphorylceramide B (C26) => ceramide-2 (C26) + mannose-1D-myo-inositol 1-phosphate | mitochondrion | 3.1.4.- | ISC1 [YER019W] | 17880915, 18296751
IPS phospholipase C | H2O + mannosylinositol phosphorylceramide C (C24) => ceramide-3 (C24) + mannose-1D-myo-inositol 1-phosphate | mitochondrion | 3.1.4.- | ISC1 [YER019W] | 17880915, 18296751
IPS phospholipase C | H2O + mannosylinositol phosphorylceramide C (C26) => ceramide-3 (C26) + mannose-1D-myo-inositol 1-phosphate | mitochondrion | 3.1.4.- | ISC1 [YER019W] | 17880915, 18296751
IPS phospholipase C | H2O + mannosylinositol phosphorylceramide D (C24) => ceramide-4 (C24) + mannose-1D-myo-inositol 1-phosphate | mitochondrion | 3.1.4.- | ISC1 [YER019W] | 17880915, 18296751
IPS phospholipase C | H2O + mannosylinositol phosphorylceramide D (C26) => ceramide-4 (C26) + mannose-1D-myo-inositol 1-phosphate | mitochondrion | 3.1.4.- | ISC1 [YER019W] | 17880915, 18296751
IPS phospholipase C | H2O + inositol phosphomannosylinositol phosphoceramide A (C24) => ceramide-1 (C24) + mannose-(1D-myo-inositol 1-phosphate)2 | mitochondrion | 3.1.4.- | ISC1 [YER019W] | 17880915, 18296751
IPS phospholipase C | H2O + inositol phosphomannosylinositol phosphoceramide A (C26) => ceramide-1 (C26) + mannose-(1D-myo-inositol 1-phosphate)2 | mitochondrion | 3.1.4.- | ISC1 [YER019W] | 17880915, 18296751
IPS phospholipase C | H2O + inositol phosphomannosylinositol phosphoceramide B' (C24) => ceramide-2' (C24) + mannose-(1D-myo-inositol 1-phosphate)2 | mitochondrion | 3.1.4.- | ISC1 [YER019W] | 17880915, 18296751
IPS phospholipase C | H2O + inositol phosphomannosylinositol phosphoceramide B' (C26) => ceramide-2' (C26) + mannose-(1D-myo-inositol 1-phosphate)2 | mitochondrion | 3.1.4.- | ISC1 [YER019W] | 17880915, 18296751
IPS phospholipase C | H2O + inositol phosphomannosylinositol phosphoceramide B (C24) => ceramide-2 (C24) + mannose-(1D-myo-inositol 1-phosphate)2 | mitochondrion | 3.1.4.- | ISC1 [YER019W] | 17880915, 18296751
IPS phospholipase C | H2O + inositol phosphomannosylinositol phosphoceramide B (C26) => ceramide-2 (C26) + mannose-(1D-myo-inositol 1-phosphate)2 | mitochondrion | 3.1.4.- | ISC1 [YER019W] | 17880915, 18296751
IPS phospholipase C | H2O + inositol phosphomannosylinositol phosphoceramide C (C24) => ceramide-3 (C24) + mannose-(1D-myo-inositol 1-phosphate)2 | mitochondrion | 3.1.4.- | ISC1 [YER019W] | 17880915, 18296751
IPS phospholipase C | H2O + inositol phosphomannosylinositol phosphoceramide C (C26) => ceramide-3 (C26) + mannose-(1D-myo-inositol 1-phosphate)2 | mitochondrion | 3.1.4.- | ISC1 [YER019W] | 17880915, 18296751
IPS phospholipase C | H2O + inositol phosphomannosylinositol phosphoceramide D (C24) => ceramide-4 (C24) + mannose-(1D-myo-inositol 1-phosphate)2 | mitochondrion | 3.1.4.- | ISC1 [YER019W] | 17880915, 18296751
IPS phospholipase C | H2O + inositol phosphomannosylinositol phosphoceramide D (C26) => ceramide-4 (C26) + mannose-(1D-myo-inositol 1-phosphate)2 | mitochondrion | 3.1.4.- | ISC1 [YER019W] | 17880915, 18296751
IPS phospholipase C | H2O + inositol-P-ceramide A (C24) => 1D-myo-inositol 1-phosphate + ceramide-1 (C24) + 2 H+ | endoplasmic reticulum | 3.1.4.- | ISC1 [YER019W] | 11006294, 18296751
IPS phospholipase C | H2O + inositol-P-ceramide A (C26) => 1D-myo-inositol 1-phosphate + ceramide-1 (C26) + 2 H+ | endoplasmic reticulum | 3.1.4.- | ISC1 [YER019W] | 11006294, 18296751
IPS phospholipase C | H2O + inositol-P-ceramide B' (C24) => 1D-myo-inositol 1-phosphate + ceramide-2' (C24) + 2 H+ | endoplasmic reticulum | 3.1.4.- | ISC1 [YER019W] | 11006294, 18296751
IPS phospholipase C | H2O + inositol-P-ceramide B' (C26) => 1D-myo-inositol 1-phosphate + ceramide-2' (C26) + 2 H+ | endoplasmic reticulum | 3.1.4.- | ISC1 [YER019W] | 11006294, 18296751
IPS phospholipase C | H2O + inositol-P-ceramide B (C24) => 1D-myo-inositol 1-phosphate + ceramide-2 (C24) + 2 H+ | endoplasmic reticulum | 3.1.4.- | ISC1 [YER019W] | 11006294, 18296751
IPS phospholipase C | H2O + inositol-P-ceramide B (C26) => 1D-myo-inositol 1-phosphate + ceramide-2 (C26) + 2 H+ | endoplasmic reticulum | 3.1.4.- | ISC1 [YER019W] | 11006294, 18296751
IPS phospholipase C | H2O + inositol-P-ceramide C (C24) => 1D-myo-inositol 1-phosphate + ceramide-3 (C24) + 2 H+ | endoplasmic reticulum | 3.1.4.- | ISC1 [YER019W] | 11006294, 18296751
IPS phospholipase C | H2O + inositol-P-ceramide C (C26) => 1D-myo-inositol 1-phosphate + ceramide-3 (C26) + 2 H+ | endoplasmic reticulum | 3.1.4.- | ISC1 [YER019W] | 11006294, 18296751
IPS phospholipase C | H2O + inositol-P-ceramide D (C24) => 1D-myo-inositol 1-phosphate + ceramide-4 (C24) + 2 H+ | endoplasmic reticulum | 3.1.4.- | ISC1 [YER019W] | 11006294, 18296751
IPS phospholipase C | H2O + inositol-P-ceramide D (C26) => 1D-myo-inositol 1-phosphate + ceramide-4 (C26) + 2 H+ | endoplasmic reticulum | 3.1.4.- | ISC1 [YER019W] | 11006294, 18296751
phytoceramidase | lignoceric acid + phytosphingosine => ceramide-2 (C24) + H2O | endoplasmic reticulum | 3.5.1.- | YPC1 [YBR183W] | 10702247, 18296751
sphingolipid long chain base kinase (phytosphingosine) | ATP + phytosphingosine => ADP + H+ + phytosphingosine 1-phosphate | endoplasmic reticulum | 2.7.1.91 | LCB5 [YLR260W] or LCB4 [YOR171C] | 18296751, 9677363
sphingolipid long chain base kinase (sphinganine) | ATP + sphinganine => ADP + H+ + sphinganine 1-phosphate | endoplasmic reticulum | 2.7.1.91 | LCB5 [YLR260W] or LCB4 [YOR171C] | 18296751, 9677363

Subsystem: Sphingolipid metabolism